A KEGG organism pathway
Organism: Cutibacterium acnes TypeIA2 P.acn17 (Prokaryotes > Bacteria > Actinomycetota > Cutibacterium)
Projected from a reference pathway through KEGG orthologs, so not all of it need apply to this organism.
Only part of this genome's gene assignments is listed here.

Reaction sequence 1 (genes listed for only part of it)
1) Ascorbate => L-Ascorbate 6-phosphate. Protein N(pi)-phospho-L-histidine + Ascorbate <=> Protein histidine + L-Ascorbate 6-phosphate (R07671, EC 2.7.1.194). Catalysed by ascorbate PTS system EIIA or EIIAB component: TIA2EST22_02205; ascorbate PTS system EIIC component: ulaA (TIA2EST22_02200).
2) L-Ascorbate 6-phosphate => 3-Dehydro-L-gulonate 6-phosphate. Reaction R07677.
3) 3-Dehydro-L-gulonate 6-phosphate => L-Xylulose 5-phosphate. 3-Dehydro-L-gulonate 6-phosphate + H+ <=> L-Xylulose 5-phosphate + CO2 (R07125, EC 4.1.1.85). Catalysed by 3-dehydro-L-gulonate-6-phosphate decarboxylase: ulaD (TIA2EST22_04385).
4) L-Xylulose 5-phosphate => L-Ribulose 5-phosphate. L-Ribulose 5-phosphate <=> L-Xylulose 5-phosphate (R03244, EC 5.1.3.22). Catalysed by L-ribulose-5-phosphate 3-epimerase: TIA2EST22_04390.
5) L-Ribulose 5-phosphate <=> D-Xylulose 5-phosphate (R05850, EC 5.1.3.4). Catalysed by L-ribulose-5-phosphate 4-epimerase: TIA2EST22_04395, TIA2EST22_11515.

Further reactions
- UDP-glucose => UDP-glucuronate. UDP-glucose + H2O + 2 NAD+ <=> UDP-glucuronate + 2 NADH + 2 H+ (R00286, EC 1.1.1.22). Catalysed by UDPglucose 6-dehydrogenase: TIA2EST22_02975.
- beta-D-Glucuronoside => D-Glucuronate. H2O + beta-D-Glucuronoside <=> D-Glucuronate + Alcohol (R01478, EC 3.2.1.31). Catalysed by beta-glucuronidase: TIA2EST22_11555.

This pathway is Ascorbate and aldarate metabolism - Cutibacterium acnes TypeIA2 P.acn17.
KEGG pathway pav00053
Class: Metabolism > Carbohydrate metabolism
